E_rectale_ATCC33656 (cumbof/muODE): curacin A biosynthesis
Organism: an organism or community that the file does not name
3 reactions and 3 genes.

1. malonyl-CoA carboxy-lyase (acetyl-CoA-forming) (rxn00174_c0), EC 4.1.1.9
   H+ + Malonyl-CoA -> CO2 + Acetyl-CoA  (cytosol)
   Genes: NC_012781_1_2786

2. Methylmalonyl-CoA carboxy-lyase (rxn03674_c0), EC 4.1.1.9
   Methylmalonyl-CoA -> CO2 + Propionyl-CoA  (cytosol)
   Genes: (NC_012781_1_1414 and NC_012781_1_1417) or NC_012781_1_2786

3. methylmalonyl-CoA carboxy-lyase (rxn15539_c0), EC 4.1.1.9
   H+ + L-methylmalonyl-CoA -> CO2 + Propionyl-CoA  (cytosol)
   Genes: (NC_012781_1_1414 and NC_012781_1_1417) or NC_012781_1_2786